Cardiolipin Biosynthesis CL(20:5(5Z,8Z,11Z,14Z,17Z)/20:3(11Z,14Z,17Z)/20:5(5Z,8Z,11Z,14Z,17Z)/14:0) (SMP0334081)

Organism: Mus musculus
Category: Metabolite Pathway / Metabolic

Summary
Cardiolipin (CL) is an important component of the inner mitochondrial membrane where it constitutes about 20% of the total lipid composition. It is essential for the optimal function of numerous enzymes that are involved in mitochondrial energy metabolism (Wikipedia). Cardiolipin biosynthesis occurs mainly in the mitochondria, but there also exists an alternative synthesis route for CDP-diacylglycerol that takes place in the endoplasmic reticulum. This second route may supplement this pathway. All membrane-localized enzymes are coloured dark green in the image. First, dihydroxyacetone phosphate (or glycerone phosphate) from glycolysis is used by the cytosolic enzyme glycerol-3-phosphate dehydrogenase [NAD(+)] to synthesize sn-glycerol 3-phosphate. Second, the mitochondrial outer membrane enzyme glycerol-3-phosphate acyltransferase esterifies an acyl-group to the sn-1 position of sn-glycerol 3-phosphate to form 1-acyl-sn-glycerol 3-phosphate (lysophosphatidic acid or LPA). Third, the enzyme 1-acyl-sn-glycerol-3-phosphate acyltransferase converts LPA into phosphatidic acid (PA or 1,2-diacyl-sn-glycerol 3-phosphate) by esterifying an acyl-group to the sn-2 position of the glycerol backbone. PA is then transferred to the inner mitochondrial membrane to continue cardiolipin synthesis. Fourth, magnesium-dependent phosphatidate cytidylyltransferase catalyzes the conversion of PA into CDP-diacylglycerol. Fifth, CDP-diacylglycerol--glycerol-3-phosphate 3-phosphatidyltransferase synthesizes phosphatidylglycerophosphate (PGP). Sixth, phosphatidylglycerophosphatase and protein-tyrosine phosphatase dephosphorylates PGP to form phosphatidylglycerol (PG). Last, cardiolipin synthase catalyzes the synthesis of cardiolipin by transferring a phosphatidyl group from a second CDP-diacylglycerol to PG. It requires a divalent metal cation cofactor.

References
PMID 3027100, PMID 3755721, PMID 3015943, PMID 1721057, PMID 16682971, PMID 16141072